porphyrin and chlorophyll metabolism in an organism or community that the file does not name
Subsystem of Model Exported from COBRA Toolbox (emilpaulitz/PCM), a genome-scale metabolic model of an organism or community that the file does not name. It holds 60 reactions and 27 genes.

1. coproporphyrinogen III oxidase d0 (CPPGO_h), EC 1.3.3.3
   O2, oxygen + 2 H+, proton + Coproporphyrinogen_III + 0.639149 prot_G00197 → 2 H2O, water + Protoporphyrinogen_IX + 2 CO2, carbon dioxide  (chloroplast)
   Genes: ATTanz_1_1G12340
   Rhea 18257, 18258; KEGG R03220; MetaNetX MNXR96880

2. Mg-protoporphyrin IX magnesio-lyase d0 (MgPPL_h_EXP_1), EC 6.6.1.1
   H2O, water + Adenosine 5-triphosphate + Magnesium_cation + Protoporphyrin + 643.889 prot_G00046 + 357.426 prot_G01024 + 1190.59 prot_G01459 → Adenosine 5-diphosphate + Orthophosphate + 3 H+, proton + Magnesium_protoporphyrin  (chloroplast)
   Genes: ATTanz_1_1G17360 and ATTanz_1_4G25930 and ATTanz_1_5G21360
   KEGG R03877; MetaNetX MNXR145692

3. Mg-protoporphyrin_IX_magnesio-lyase_d0 (reversible) (MgPPL_h_REV_EXP_1), EC 6.6.1.1
   Adenosine 5-diphosphate + Orthophosphate + 3 H+, proton + Magnesium_protoporphyrin + 643.889 prot_G00046 + 357.426 prot_G01024 + 1190.59 prot_G01459 → H2O, water + Adenosine 5-triphosphate + Magnesium_cation + Protoporphyrin  (chloroplast)
   Genes: ATTanz_1_1G17360 and ATTanz_1_4G25930 and ATTanz_1_5G21360
   KEGG R03877; MetaNetX MNXR145692

4. Mg-protoporphyrin IX magnesio-lyase d0 (MgPPL_h_EXP_2), EC 6.6.1.1
   H2O, water + Adenosine 5-triphosphate + Magnesium_cation + Protoporphyrin + 64.3889 prot_G00046 + 35.7361 prot_G01354 + 119.059 prot_G01459 → Adenosine 5-diphosphate + Orthophosphate + 3 H+, proton + Magnesium_protoporphyrin  (chloroplast)
   Genes: ATTanz_1_1G17360 and ATTanz_1_5G21360 and ATTanz_1_5G45970
   KEGG R03877; MetaNetX MNXR145692

5. Mg-protoporphyrin_IX_magnesio-lyase_d0 (reversible) (MgPPL_h_REV_EXP_2), EC 6.6.1.1
   Adenosine 5-diphosphate + Orthophosphate + 3 H+, proton + Magnesium_protoporphyrin + 643.889 prot_G00046 + 357.361 prot_G01354 + 1190.59 prot_G01459 → H2O, water + Adenosine 5-triphosphate + Magnesium_cation + Protoporphyrin  (chloroplast)
   Genes: ATTanz_1_1G17360 and ATTanz_1_5G21360 and ATTanz_1_5G45970
   KEGG R03877; MetaNetX MNXR145692

6. Fe(II):oxygen oxidoreductase; (reversible) (R00078_REV_EXP_1), EC 1.16.3.1
   2 H2O, water + 4 Fe3+ + 0.364046 prot_Q9S756 → O2, oxygen + 4 H+, proton + 4 Fe2+  (chloroplast)
   Genes: At2g40300
   Rhea 11148, 11149; KEGG R00078; MetaNetX MNXR99561

7. magnesium-protoporphyrin IX monomethyl ester (oxidative) cyclase (MgPPOR_h1), EC 1.14.13.81
   NADPH + O2, oxygen + H+, proton + Magnesium protoporphyrin monomethyl ester + 1.24699 prot_G00817 → H2O, water + NADP+ + 13(1)-Hydroxy-magnesium-protoporphyrin IX 13-monomethyl ester  (chloroplast)
   Genes: ATTanz_1_3G52440
   Rhea 24272, 24273; KEGG R06265; MetaNetX MNXR145697

8. Fe(II):oxygen oxidoreductase; (reversible) (R00078_REV_EXP_2), EC 1.16.3.1
   2 H2O, water + 4 Fe3+ + 0.355882 prot_Q9SRL5 → O2, oxygen + 4 H+, proton + 4 Fe2+  (chloroplast)
   Genes: At3g11050
   Rhea 11148, 11149; KEGG R00078; MetaNetX MNXR99561

9. magnesium-protoporphyrin IX monomethyl ester (oxidative) cyclase (MgPPOR_h2), EC 1.14.13.81
   NADPH + O2, oxygen + H+, proton + 13(1)-Hydroxy-magnesium-protoporphyrin IX 13-monomethyl ester + 1.24699 prot_G00817 → 2 H2O, water + NADP+ + 13(1)-Oxo-magnesium-protoporphyrin IX 13-monomethyl ester  (chloroplast)
   Genes: ATTanz_1_3G52440
   Rhea 20541, 20542; KEGG R06266; MetaNetX MNXR101719

10. Fe(II):oxygen oxidoreductase; (reversible) (R00078_REV_EXP_3), EC 1.16.3.1
   2 H2O, water + 4 Fe3+ + 0.361638 prot_Q9LYN2 → O2, oxygen + 4 H+, proton + 4 Fe2+  (chloroplast)
   Genes: At3g56090
   Rhea 11148, 11149; KEGG R00078; MetaNetX MNXR99561

11. magnesium-protoporphyrin IX monomethyl ester (oxidative) cyclase (MgPPOR_h3), EC 1.14.13.81
   NADPH + O2, oxygen + 13(1)-Oxo-magnesium-protoporphyrin IX 13-monomethyl ester + 1.24699 prot_G00817 → 2 H2O, water + NADP+ + Divinylprotochlorophyllide  (chloroplast)
   Genes: ATTanz_1_3G52440
   KEGG R06267; MetaNetX MNXR145689

12. Fe(II):oxygen oxidoreductase; (reversible) (R00078_REV_EXP_4), EC 1.16.3.1
   2 H2O, water + 4 Fe3+ + 0.353373 prot_Q39101 → O2, oxygen + 4 H+, proton + 4 Fe2+  (chloroplast)
   Genes: At5g01600
   Rhea 11148, 11149; KEGG R00078; MetaNetX MNXR99561

13. Fe(II):oxygen oxidoreductase; (R00078_EXP_1), EC 1.16.3.1
   O2, oxygen + 4 H+, proton + 4 Fe2+ + 2.0623 prot_Q9S756 → 2 H2O, water + 4 Fe3+  (chloroplast)
   Genes: At2g40300
   Rhea 11148, 11149; KEGG R00078; MetaNetX MNXR99561

14. uroporphyrinogen I synthetase d0 (UBIS_h), EC 2.5.1.61
   H2O, water + 4 Porphobilinogen + 37.9544 prot_G01522 → Hydroxymethylbilane + 4 Ammonia  (chloroplast)
   Genes: ATTanz_1_5G16860
   Rhea 13185, 13186; KEGG R00084; MetaNetX MNXR100658

15. URO-synthase_d0 (UROS_h), EC 4.2.1.75
   Hydroxymethylbilane + 0.00884238 prot_G00583 → H2O, water + Uroporphyrinogen_III  (chloroplast)
   Genes: ATTanz_1_2G26180
   Rhea 18965, 18966; KEGG R03165; MetaNetX MNXR105139

16. URO-synthase_d0 (reversible) (UROS_h_REV), EC 4.2.1.75
   H2O, water + Uroporphyrinogen_III + 0.00884238 prot_G00583 → Hydroxymethylbilane  (chloroplast)
   Genes: ATTanz_1_2G26180
   Rhea 18965, 18966; KEGG R03165; MetaNetX MNXR105139

17. uroporphyrinogen III decarboxylase d0 (UPPD_h_EXP_1), EC 4.1.1.37
   4 H+, proton + Uroporphyrinogen_III + 31.955 prot_G00495 → Coproporphyrinogen_III + 4 CO2, carbon dioxide  (chloroplast)
   Genes: ATTanz_1_2G39700
   Rhea 19865, 19866; KEGG R03197; MetaNetX MNXR105140

18. uroporphyrinogen III decarboxylase d0 (UPPD_h_EXP_2), EC 4.1.1.37
   4 H+, proton + Uroporphyrinogen_III + 33.8679 prot_G00809 → Coproporphyrinogen_III + 4 CO2, carbon dioxide  (chloroplast)
   Genes: ATTanz_1_3G23990
   Rhea 19865, 19866; KEGG R03197; MetaNetX MNXR105140

19. Fe(II):oxygen oxidoreductase; (R00078_EXP_2), EC 1.16.3.1
   O2, oxygen + 4 H+, proton + 4 Fe2+ + 2.01606 prot_Q9SRL5 → 2 H2O, water + 4 Fe3+  (chloroplast)
   Genes: At3g11050
   Rhea 11148, 11149; KEGG R00078; MetaNetX MNXR99561

20. Fe(II):oxygen oxidoreductase; (R00078_EXP_3), EC 1.16.3.1
   O2, oxygen + 4 H+, proton + 4 Fe2+ + 2.04866 prot_Q9LYN2 → 2 H2O, water + 4 Fe3+  (chloroplast)
   Genes: At3g56090
   Rhea 11148, 11149; KEGG R00078; MetaNetX MNXR99561

21. Fe(II):oxygen oxidoreductase; (R00078_EXP_4), EC 1.16.3.1
   O2, oxygen + 4 H+, proton + 4 Fe2+ + 2.00185 prot_Q39101 → 2 H2O, water + 4 Fe3+  (chloroplast)
   Genes: At5g01600
   Rhea 11148, 11149; KEGG R00078; MetaNetX MNXR99561

22. protoporphyrinogen-IX:oxygen oxidoreductase (R03222), EC 1.3.3.4
   3 O2, oxygen + Protoporphyrinogen_IX + 2.22153 prot_G01031 → 3 Hydrogen peroxide + Protoporphyrin  (chloroplast)
   Genes: ATTanz_1_4G11850
   Rhea 25576, 25577; KEGG R03222; MetaNetX MNXR195547

23. protoheme ferro-lyase (protoporphyrin-forming) (R00310_EXP_1), EC 4.98.1.1
   Protoporphyrin + Fe2+ + 183.091 prot_O04921 → Heme + 2 H+, proton  (chloroplast)
   Genes: At2g30390
   Rhea 22584, 22585; KEGG R00310; MetaNetX MNXR99471

24. protoheme ferro-lyase (protoporphyrin-forming) (reversible) (R00310_REV_EXP_1), EC 4.98.1.1
   Heme + 2 H+, proton + 0.0271164 prot_O04921 → Protoporphyrin + Fe2+  (chloroplast)
   Genes: At2g30390
   Rhea 22584, 22585; KEGG R00310; MetaNetX MNXR99471

25. protoheme ferro-lyase (protoporphyrin-forming) (R00310_EXP_2), EC 4.98.1.1
   Protoporphyrin + Fe2+ + 40.071 prot_P42043 → Heme + 2 H+, proton  (chloroplast)
   Genes: At5g26030
   Rhea 22584, 22585; KEGG R00310; MetaNetX MNXR99471

26. protoheme ferro-lyase (protoporphyrin-forming) (reversible) (R00310_REV_EXP_2), EC 4.98.1.1
   Heme + 2 H+, proton + 0.02492 prot_P42043 → Protoporphyrin + Fe2+  (chloroplast)
   Genes: At5g26030
   Rhea 22584, 22585; KEGG R00310; MetaNetX MNXR99471

27. chlorophyllide_b_reductase_d0 (reversible) (ChlPLbR_h3_REV), EC 1.1.1.294
   NADH + H+, proton + Chlorophyllide_b + 0.00325357 prot_G01332 → 7(1)-Hydroxychlorophyllide_a + NAD+  (chloroplast)
   Genes: ATTanz_1_5G13710
   KEGG R08914; MetaNetX MNXR191337

28. chlorophyllide b reductase d0 (ChlPLbR_h3), EC 1.1.1.294
   7(1)-Hydroxychlorophyllide_a + NAD+ + 20.5354 prot_G01332 → NADH + H+, proton + Chlorophyllide_b  (chloroplast)
   Genes: ATTanz_1_5G13710
   KEGG R08914; MetaNetX MNXR191337

29. chlorophyllide_b_reductase_d0 (reversible) (ChlPLbR_h4_REV), EC 1.1.1.294
   NADPH + H+, proton + Chlorophyllide_b + 17.682 prot_G01332 → NADP+ + 7(1)-Hydroxychlorophyllide_a  (chloroplast)
   Genes: ATTanz_1_5G13710
   KEGG R08915; MetaNetX MNXR191339

30. chlorophyllide b reductase d0 (ChlPLbR_h4), EC 1.1.1.294
   NADP+ + 7(1)-Hydroxychlorophyllide_a + 11.3678 prot_G01332 → NADPH + H+, proton + Chlorophyllide_b  (chloroplast)
   Genes: ATTanz_1_5G13710
   KEGG R08915; MetaNetX MNXR191339

31. chlorophyll synthase (ChlS_h1), EC 2.5.1.62
   H+, proton + Chlorophyllide a + [PR010401] Phytyl_diphosphate + 0.00490515 prot_G00883 → Diphosphate, Pyrophosphate + [PR010401] Chlorophyll_a  (chloroplast)
   Genes: ATTanz_1_3G47550
   KEGG R06284; MetaNetX MNXR192198

32. chlorophyll synthase (reversible) (ChlS_h1_REV), EC 2.5.1.62
   Diphosphate, Pyrophosphate + [PR010401] Chlorophyll_a + 0.00490515 prot_G00883 → H+, proton + Chlorophyllide a + [PR010401] Phytyl_diphosphate  (chloroplast)
   Genes: ATTanz_1_3G47550
   KEGG R06284; MetaNetX MNXR192198

33. chlorophyll synthase (ChlS_h2), EC 2.5.1.62
   2 H+, proton + [PR010401] Phytyl_diphosphate + Chlorophyllide_b + 0.00490515 prot_G00883 → Diphosphate, Pyrophosphate + [PR010401] Chlorophyll_b  (chloroplast)
   Genes: ATTanz_1_3G47550
   KEGG R09067; MetaNetX MNXR153196

34. chlorophyll synthase (reversible) (ChlS_h2_REV), EC 2.5.1.62
   Diphosphate, Pyrophosphate + [PR010401] Chlorophyll_b + 0.00490515 prot_G00883 → 2 H+, proton + [PR010401] Phytyl_diphosphate + Chlorophyllide_b  (chloroplast)
   Genes: ATTanz_1_3G47550
   KEGG R09067; MetaNetX MNXR153196

35. Chlorophyllide-a:NADP+ 7,8-oxidoreductase (reversible) (R03845_REV_EXP_1), EC 1.3.1.33
   NADPH + H+, proton + Protochlorophyllide + 60.803 prot_G01056 → NADP+ + Chlorophyllide a  (chloroplast)
   Genes: ATTanz_1_4G34620
   KEGG R03845; MetaNetX MNXR148407

36. Chlorophyllide-a:NADP+ 7,8-oxidoreductase (R03845_EXP_1), EC 1.3.1.33
   NADP+ + Chlorophyllide a + 172.974 prot_G01056 → NADPH + H+, proton + Protochlorophyllide  (chloroplast)
   Genes: ATTanz_1_4G34620
   KEGG R03845; MetaNetX MNXR148407

37. Chlorophyllide-a:NADP+ 7,8-oxidoreductase (reversible) (R03845_REV_EXP_2), EC 1.3.1.33
   NADPH + H+, proton + Protochlorophyllide + 61.5135 prot_G01449 → NADP+ + Chlorophyllide a  (chloroplast)
   Genes: ATTanz_1_5G53940
   KEGG R03845; MetaNetX MNXR148407

38. Chlorophyllide-a:NADP+ 7,8-oxidoreductase (R03845_EXP_2), EC 1.3.1.33
   NADP+ + Chlorophyllide a + 174.995 prot_G01449 → NADPH + H+, proton + Protochlorophyllide  (chloroplast)
   Genes: ATTanz_1_5G53940
   KEGG R03845; MetaNetX MNXR148407

39. L-glutamate-semialdehyde: NADP+ oxidoreductase(L-glutamyl-tRNA(Glu)-forming) (R04109), EC 1.2.1.70
   NADPH + H+, proton + L-Glutamyl-tRNA(Glu) + 0.447034 prot_standard → NADP+ + S-4-Amino-5-oxopentanoate + tRNA(Glu)  (chloroplast)
   KEGG R04109; MetaNetX MNXR145077

40. (S)-4-Amino-5-oxopentanoate 4,5-aminomutase (R02272_EXP_1), EC 5.4.3.8
   S-4-Amino-5-oxopentanoate + 12.2184 prot_G00778 → 5-Aminolevulinate  (chloroplast)
   Genes: ATTanz_1_3G44600
   Rhea 14265, 14266; KEGG R02272; MetaNetX MNXR99850

41. porphobilinogen synthase (PPBS_h), EC 4.2.1.24
   2 5-Aminolevulinate + 0.670704 prot_G00132 → 2 H2O, water + H+, proton + Porphobilinogen  (chloroplast)
   Genes: ATTanz_1_1G61840
   Rhea 24064, 24065; KEGG R00036; MetaNetX MNXR103095

42. chlorophyllide-a:NADP+ oxidoreductase (reversible) (R06272_REV), EC 1.3.1.75
   NADP+ + H+, proton + Chlorophyllide a + 3.00781 prot_G01393 → NADPH + Divinyl chlorophyllide a  (chloroplast)
   Genes: ATTanz_1_5G26230
   KEGG R06272; MetaNetX MNXR192196

43. chlorophyllide-a:NADP+ oxidoreductase (R06272), EC 1.3.1.75
   NADPH + Divinyl chlorophyllide a + 1.95861 prot_G01393 → NADP+ + H+, proton + Chlorophyllide a  (chloroplast)
   Genes: ATTanz_1_5G26230
   KEGG R06272; MetaNetX MNXR192196

44. chlorophyllide-a:NADP+ 7,8-oxidoreductase (reversible) (R06286_REV_EXP_1), EC 1.3.1.33
   NADPH + 3 H+, proton + Divinylprotochlorophyllide + 172.974 prot_G01056 → NADP+ + Divinyl chlorophyllide a  (chloroplast)
   Genes: ATTanz_1_4G34620
   KEGG R06286; MetaNetX MNXR151308

45. chlorophyllide-a:NADP+ 7,8-oxidoreductase (R06286_EXP_1), EC 1.3.1.33
   NADP+ + Divinyl chlorophyllide a + 172.974 prot_G01056 → NADPH + 3 H+, proton + Divinylprotochlorophyllide  (chloroplast)
   Genes: ATTanz_1_4G34620
   KEGG R06286; MetaNetX MNXR151308

46. chlorophyllide-a:NADP+ 7,8-oxidoreductase (reversible) (R06286_REV_EXP_2), EC 1.3.1.33
   NADPH + 3 H+, proton + Divinylprotochlorophyllide + 174.995 prot_G01449 → NADP+ + Divinyl chlorophyllide a  (chloroplast)
   Genes: ATTanz_1_5G53940
   KEGG R06286; MetaNetX MNXR151308

47. chlorophyllide-a:NADP+ 7,8-oxidoreductase (R06286_EXP_2), EC 1.3.1.33
   NADP+ + Divinyl chlorophyllide a + 174.995 prot_G01449 → NADPH + 3 H+, proton + Divinylprotochlorophyllide  (chloroplast)
   Genes: ATTanz_1_5G53940
   KEGG R06286; MetaNetX MNXR151308

48. chlorophyllide-a:NADP+ oxidoreductase (R06896), EC 1.3.1.75
   NADPH + H+, proton + Divinylprotochlorophyllide + 1.95861 prot_G01393 → NADP+ + Protochlorophyllide  (chloroplast)
   Genes: ATTanz_1_5G26230
   KEGG R06896; MetaNetX MNXR151370

49. chlorophyllide-a,NADPH:oxygen 7(1)-oxidoreductase (hydroxylating) (R08203), EC 1.14.13.122
   NADPH + O2, oxygen + H+, proton + Chlorophyllide a + 1.13644 prot_G00127 → H2O, water + NADP+ + 7(1)-Hydroxychlorophyllide_a  (chloroplast)
   Genes: ATTanz_1_1G42380
   KEGG R08203; MetaNetX MNXR191314

50. 7(1)-hydroxychlorophyllide-a,NADPH:oxygen 7(1)-oxidoreductase (R08204), EC 1.14.13.122
   NADPH + O2, oxygen + H+, proton + 7(1)-Hydroxychlorophyllide_a + 1.13644 prot_G00127 → 2 H2O, water + NADP+ + Chlorophyllide_b  (chloroplast)
   Genes: ATTanz_1_1G42380
   KEGG R08204; MetaNetX MNXR191852

51. chlorophyllide-a oxygenase (R10080), EC 1.14.13.122
   2 NADPH + 2 O2, oxygen + 2 H+, proton + Chlorophyllide a + 1.13644 prot_G00127 → 3 H2O, water + 2 NADP+ + Chlorophyllide_b  (chloroplast)
   Genes: ATTanz_1_1G42380
   KEGG R10080; MetaNetX MNXR191385

52. (S)-4-Amino-5-oxopentanoate 4,5-aminomutase (R02272_EXP_2), EC 5.4.3.8
   S-4-Amino-5-oxopentanoate + 12.2257 prot_G01431 → 5-Aminolevulinate  (chloroplast)
   Genes: ATTanz_1_5G63000
   Rhea 14265, 14266; KEGG R02272; MetaNetX MNXR99850

53. L-glutamate-semialdehyde: NADP+ oxidoreductase(L-glutamyl-tRNA(Glu)-forming) (reversible) (R04109_REV), EC 1.2.1.70
   NADP+ + S-4-Amino-5-oxopentanoate + 0.447034 prot_standard + tRNA(Glu) → NADPH + H+, proton + L-Glutamyl-tRNA(Glu)  (chloroplast)
   KEGG R04109; MetaNetX MNXR145077

54. glutamate-tRNA synthetase (GtRNAS_h), EC 6.1.1.17
   Adenosine 5-triphosphate + Glutamate + 0.447034 prot_standard + tRNA(Glu) → Adenosine 5-monophosphate + Diphosphate, Pyrophosphate + L-Glutamyl-tRNA(Glu)  (chloroplast)
   KEGG R05578; MetaNetX MNXR145081

55. chlorophyllide_b_reductase_d0 (reversible) (ChlPLbR_h1_REV), EC 1.1.1.294
   NADH + [PR010401] Chlorophyll_b + 0.00325357 prot_G01332 → 7(1)-Hydroxychlorophyll_a + NAD+  (chloroplast)
   Genes: ATTanz_1_5G13710
   KEGG R09069; MetaNetX MNXR191350

56. chlorophyllide b reductase d0 (ChlPLbR_h1), EC 1.1.1.294
   7(1)-Hydroxychlorophyll_a + NAD+ + 20.5354 prot_G01332 → NADH + [PR010401] Chlorophyll_b  (chloroplast)
   Genes: ATTanz_1_5G13710
   KEGG R09069; MetaNetX MNXR191350

57. chlorophyllide_b_reductase_d0 (reversible) (ChlPLbR_h2_REV), EC 1.1.1.294
   NADPH + [PR010401] Chlorophyll_b + 17.682 prot_G01332 → NADP+ + 7(1)-Hydroxychlorophyll_a  (chloroplast)
   Genes: ATTanz_1_5G13710
   KEGG R09070; MetaNetX MNXR191352

58. chlorophyllide b reductase d0 (ChlPLbR_h2), EC 1.1.1.294
   NADP+ + 7(1)-Hydroxychlorophyll_a + 11.3678 prot_G01332 → NADPH + [PR010401] Chlorophyll_b  (chloroplast)
   Genes: ATTanz_1_5G13710
   KEGG R09070; MetaNetX MNXR191352

59. S-adenosyl-L-methionine:magnesium-protoporphyrin-IX O-methyltransferase (R04237), EC 2.1.1.11
   Magnesium_protoporphyrin + S-Adenosylmethionine + 55.8611 prot_G00956 → Magnesium protoporphyrin monomethyl ester + Adenosylhomocysteine  (chloroplast)
   Genes: ATTanz_1_4G32050
   KEGG R04237; MetaNetX MNXR145699

60. S-adenosyl-L-methionine:magnesium-protoporphyrin-IX O-methyltransferase (reversible) (R04237_REV), EC 2.1.1.11
   Magnesium protoporphyrin monomethyl ester + Adenosylhomocysteine + 55.8611 prot_G00956 → Magnesium_protoporphyrin + S-Adenosylmethionine  (chloroplast)
   Genes: ATTanz_1_4G32050
   KEGG R04237; MetaNetX MNXR145699

Genes: ATTanz_1_1G12340, ATTanz_1_5G13710, ATTanz_1_3G47550, ATTanz_1_1G17360, ATTanz_1_4G25930, ATTanz_1_5G21360, ATTanz_1_5G45970, ATTanz_1_3G52440, ATTanz_1_1G61840, At2g40300, At3g11050, At3g56090, At5g01600, At2g30390, At5g26030, ATTanz_1_3G44600, ATTanz_1_5G63000, ATTanz_1_4G11850, ATTanz_1_4G34620, ATTanz_1_5G53940, ATTanz_1_4G32050, ATTanz_1_5G26230, ATTanz_1_1G42380, ATTanz_1_5G16860, ATTanz_1_2G39700, ATTanz_1_3G23990, ATTanz_1_2G26180